One subsystem of RAW264_7_without metabolites (mabouelkheirdepauw/modelwithoutmetabolites), a genome-scale metabolic model of Mus musculus: 6 reactions and 13 genes.

- D-Glucose + H+ + NADPH → NADP+ + D-Sorbitol in the cytoplasm. D sorbitol reductase (EC 1.1.1.19, 1.1.1.2, 1.1.1.21), encoded by (Akr7a5) or (Akr1a1) or (Akr1b1) or (Akr1a1).
- NAD+ + D-Sorbitol → D-Fructose + H+ + NADH in the cytoplasm. D sorbitol dehydrogenase  D fructose producing (EC 1.1.1.14, 1.1.1.15), encoded by Sord.
- ATP + D-Fructose → ADP + D-Fructose 6-phosphate + H+ in the cytoplasm. Hexokinase (D-fructose:ATP) (EC 2.7.1.1, 2.7.1.4), encoded by (Hk1) or (Gck) or (Hk1) or (Hk1) or (Hk3) or (Gck) or (Hk2) or (Gck) or (Hk1) or (Hkdc1) or (Hk1).
- ATP + D-Fructose → ADP + D-Fructose 1-phosphate + H+ in the cytoplasm. Ketohexokinase (EC 2.7.1.3), encoded by (Khk) or (Khk).
- D-Fructose 1-phosphate ⇌ Dihydroxyacetone phosphate + D-Glyceraldehyde in the cytoplasm. D Fructose 1 phosphate D glyceraldehyde 3 phosphate lyase (EC 4.1.2.13), encoded by (Aldoa) or (Aldoa) or (Aldoa) or (Aldob) or (Aldoc).
- ATP + D-Glyceraldehyde → ADP + Glyceraldehyde 3-phosphate + H+ in the cytoplasm. Triokinase (EC 2.7.1.28), no gene assigned.

Genes: Aldoa, Aldob, Aldoc, Hk1, Gck, Hk3, Hk2, Hkdc1, Khk, Sord, Akr7a5, Akr1a1, Akr1b1

Subsystem: Fructose and Mannose Metabolism